GCF_022693575.1 (pascalaldo/bigg_models_data): PHAs Metabolism
Organism: an organism or community that the file does not name
4 reactions.
The model file names no subsystems; reactions are grouped by the subsystem or pathway that their identifiers have in BiGG, VMH, KEGG or MetaCyc, so a group may be only a fragment of its pathway.

1. R 3 Hydroxyacid Acyl CoA Synthetase  C101 (ACSPHAC101)
   3 Hydroxy 4Z decenic acid + ATP + Coenzyme A → 3 Hydroxy 4Z decenoyl CoA + AMP + Diphosphate  (cytosol)

2. 3 hydroxyacyl Coa dehydratase   R  3 hydroxy  4Z  decenyl CoA (RECOAH26)
   3 Hydroxy 4Z decenoyl CoA ⇌ 2 trans 4 cis decadienoyl CoA + H2O  (cytosol)

3. 3R  3 Hydroxyacyl CoANADP oxidoreductase (RHACOAR140), EC 1.1.1.36
   3-Oxotetradecanoyl-CoA + H+ + Nicotinamide adenine dinucleotide phosphate - reduced ⇌ (R)-3-hydroxytetradecanoyl-coa + Nicotinamide adenine dinucleotide phosphate  (cytosol)

4. 3 hydroxyacyl Coa dehydratase   3R  3 hydroxytetradecanoyl CoA (RECOAH6)
   (R)-3-hydroxytetradecanoyl-coa ⇌ H2O + Trans-Tetradec-2-enoyl-CoA  (cytosol)